manganese/Exchange in Faecalibacterium prausnitzii
Subsystem of Faecalibacterium prausnitzii A2-165 (SysBioChalmers/GEM2CB_model), a genome-scale metabolic model of Faecalibacterium prausnitzii. It holds 1 reaction.

Boundary reactions, boundary, both ways: Mn2+.